pairedModel_5D01_Kbase.sbml_AS40_Kbase (ashi198/FBA_analysis): Reactions with no subsystem (part 2 of 13)
Organism: an organism or community that the file does not name
2003 reactions.

- ATP + 2 H2O + N Methylhydantoin -> 2 H plus + ADP + Phosphate + N Carbamoylsarcosine in the cytosol_0. N Methylimidazolidine 2 4 dione amidohydrolase ATP hydrolysing, no gene assigned. PROTEIN_ASSOCIATION:(5D01.fsa_assembly.RAST.CDS.4229 or 5D01.fsa_assembly.RAST.CDS.4230)
- H plus + H2O + 2 Phenylacetamide <-> NH3 + PACT in the cytosol_0. 2 phenylacetamide amidohydrolase, no gene assigned. PROTEIN_ASSOCIATION:5D01.fsa_assembly.RAST.CDS.1872
- ATP + CoA + PACT -> PPi + 2 H plus + AMP + Phenylacetyl CoA in the cytosol_0. Phenylacetate CoA ligase, no gene assigned. PROTEIN_ASSOCIATION:5D01.fsa_assembly.RAST.CDS.755
- NAD + S Hydroxymethylglutathione <-> H plus + NADH + S Formylglutathione in the cytosol_0. S hydroxymethylglutathione dehydrogenase, no gene assigned. PROTEIN_ASSOCIATION:(5D01.fsa_assembly.RAST.CDS.2860 or 5D01.fsa_assembly.RAST.CDS.727)
- H plus + Orotidylic acid -> CO2 + UMP in the cytosol_0. orotidine 5 phosphate carboxy lyase UMP forming, no gene assigned. PROTEIN_ASSOCIATION:5D01.fsa_assembly.RAST.CDS.2901
- Undecaprenylphosphate + UDPMurAcoyl L Ala D gamma Glu L Lys D Ala D Ala <-> UMP + MurAcoyl L Ala D gamma Glu L Lys D Ala D Ala diphospho undecaprenol in the cytosol_0. UDPMurAcoyl L Ala D gamma Glu L Lys D Ala D Ala undecaprenyl phosphate phospho N acetylmuramoyl pentapeptide transferase, no gene assigned. PROTEIN_ASSOCIATION:5D01.fsa_assembly.RAST.CDS.329
- H2O + UMP -> Phosphate + Uridine in the cytosol_0. Uridine 5 monophosphate phosphohydrolase, no gene assigned. PROTEIN_ASSOCIATION:(5D01.fsa_assembly.RAST.CDS.397 or 5D01.fsa_assembly.RAST.CDS.3549 or (5D01.fsa_assembly.RAST.CDS.243 or 5D01.fsa_assembly.RAST.CDS.3218))
- H plus + ATP + UMP <-> ADP + UDP in the cytosol_0. ATP UMP phosphotransferase, no gene assigned. PROTEIN_ASSOCIATION:5D01.fsa_assembly.RAST.CDS.3620
- Undecaprenylphosphate + UDP N acetylmuramoyl L alanyl D glutamyl 6 carboxy L lysyl D alanyl D alanine <-> Undecaprenyl diphospho N acetylmuramoyl L alanyl D glutamyl meso 2 6 diaminopimeloyl D alanyl D alanine + UMP in the cytosol_0. UDP N acetylmuramoyl L alanyl gamma D glutamyl meso 2 6 diaminopimeloyl D alanyl D alanine undecaprenyl phosphate phospho N acetylmuramoyl pentapeptide transferase, no gene assigned. PROTEIN_ASSOCIATION:5D01.fsa_assembly.RAST.CDS.329
- UDP N acetylglucosamine + Undecaprenyl diphospho N acetylmuramoyl L alanyl D glutamyl meso 2 6 diaminopimeloyl D alanyl D alanine <-> UDP + Undecaprenyl diphospho N acetylmuramoyl N acetylglucosamine L ala D glu meso 2 6 diaminopimeloyl D ala D ala in the cytosol_0. UDP N acetyl D glucosamine undecaprenyl diphospho N acetylmuramoyl L alanyl gamma D glutamyl meso 2 6 diaminopimeloyl D alanyl D alanine 4 beta N acetylglucosaminlytransferase, no gene assigned. PROTEIN_ASSOCIATION:5D01.fsa_assembly.RAST.CDS.339
- ATP + Undecaprenyl diphospho N acetylmuramoyl N acetylglucosamine L ala D glu meso 2 6 diaminopimeloyl D ala D ala + NH3 -> H plus + ADP + Phosphate + Undecaprenyl diphospho N acetylmuramoyl N acetylglucosamine L alanyl D glutaminyl meso 2 6 diaminopimeloyl D alanyl D alanine in the cytosol_0. Undecaprenyl diphospho N acetylmuramoyl N acetylglucosamine, no gene assigned. PROTEIN_ASSOCIATION:5D01.fsa_assembly.RAST.CDS.2290
- H2O + 2 dodecanoyl sn glycerol 3 phosphate <-> 2 H plus + Glycerol 3 phosphate + ddca in the cytosol_0. Lysophospholipase L2 2 acylglycerophosphotidate n C12 0, no gene assigned. PROTEIN_ASSOCIATION:5D01.fsa_assembly.RAST.CDS.1245
- NADP + 5 Methyltetrahydrofolate <-> H plus + NADPH + 5 10 Methylenetetrahydrofolate in the cytosol_0. 5 methyltetrahydrofolate NADP plus oxidoreductase, no gene assigned. PROTEIN_ASSOCIATION:(5D01.fsa_assembly.RAST.CDS.1168 or 5D01.fsa_assembly.RAST.CDS.3216)
- H plus + H2O + Cytosine -> NH3 + Uracil in the cytosol_0. Cytosine aminohydrolase, no gene assigned. PROTEIN_ASSOCIATION:5D01.fsa_assembly.RAST.CDS.2079
- NAD + Hydrouracil <-> H plus + NADH + Uracil in the cytosol_0. 5 6 Dihydrouracil NAD plus oxidoreductase, no gene assigned. PROTEIN_ASSOCIATION:(5D01.fsa_assembly.RAST.CDS.4072 or 5D01.fsa_assembly.RAST.CDS.4071)
- HYXN + H2O + NAD <-> H plus + NADH + XAN in the cytosol_0. hypoxanthine NAD plus oxidoreductase, no gene assigned. PROTEIN_ASSOCIATION:(5D01.fsa_assembly.RAST.CDS.201 or 5D01.fsa_assembly.RAST.CDS.200 or 5D01.fsa_assembly.RAST.CDS.200)
- H plus + CoA + Octodecanoyl ACP <-> ACP + strcoa in the cytosol_0. stearyl ACP acyl carrier protein transferase, no gene assigned. PROTEIN_ASSOCIATION:(5D01.fsa_assembly.RAST.CDS.492 or 5D01.fsa_assembly.RAST.CDS.3117)
- H plus + strcoa + 1 octadecanoyl sn glycerol 3 phosphate -> CoA + 1 2 dioctadecanoyl sn glycerol 3 phosphate in the cytosol_0. stearoyl 1 acylglycerol 3 phosphate O acyltransferase, no gene assigned. PROTEIN_ASSOCIATION:5D01.fsa_assembly.RAST.CDS.1257
- CTP + 1 2 dioctadecanoyl sn glycerol 3 phosphate -> PPi + H plus + CDP 1 2 dioctadecanoylglycerol in the cytosol_0. CDP diacylglycerol synthetase n C18 0, no gene assigned. PROTEIN_ASSOCIATION:5D01.fsa_assembly.RAST.CDS.3623
- H2O + 1 dodecanoyl sn glycerol 3 phosphate <-> H plus + Glycerol 3 phosphate + ddca in the cytosol_0. Lysophospholipase L1 2 acylglycerophosphotidate n C12 0 periplasm, no gene assigned. PROTEIN_ASSOCIATION:5D01.fsa_assembly.RAST.CDS.1245
- H2O + 2 octadec 11 enoyl sn glycerol 3 phosphate <-> 2 H plus + Glycerol 3 phosphate + octadecenoate in the cytosol_0. Lysophospholipase L2 2 acylglycerophosphotidate n C18 1, no gene assigned. PROTEIN_ASSOCIATION:5D01.fsa_assembly.RAST.CDS.1245
- H plus + NADH + 6 methyl trans oct 2 enoyl ACP -> NAD + 6 methyl octanoyl ACP in the cytosol_0. 6 methyl trans oct 2 enoyl ACP NAD plus oxidoreductase A specific, no gene assigned. PROTEIN_ASSOCIATION:(5D01.fsa_assembly.RAST.CDS.2809 or 5D01.fsa_assembly.RAST.CDS.2169 or 5D01.fsa_assembly.RAST.CDS.1475)
- H plus + FAD + Octanoyl CoA <-> FADH2 + 2E Octenoyl CoA in the cytosol_0. Octanoyl CoA oxygen 2 oxidoreductase, no gene assigned. PROTEIN_ASSOCIATION:(5D01.fsa_assembly.RAST.CDS.2268 or (5D01.fsa_assembly.RAST.CDS.2136 or 5D01.fsa_assembly.RAST.CDS.2598 or 5D01.fsa_assembly.RAST.CDS.2623 or 5D01.fsa_assembly.RAST.CDS.1110 or 5D01.fsa_assembly.RAST.CDS.4061 or 5D01.fsa_assembly.RAST.CDS.3147 or 5D01.fsa_assembly.RAST.CDS.3310 or 5D01.fsa_assembly.RAST.CDS.3437 or 5D01.fsa_assembly.RAST.CDS.4168) or (5D01.fsa_assembly.RAST.CDS.1481 or 5D01.fsa_assembly.RAST.CDS.2065))
- S Hydroxyoctanoyl CoA <-> H2O + 2E Octenoyl CoA in the cytosol_0. S Hydroxyoctanoyl CoA hydro lyase, no gene assigned. PROTEIN_ASSOCIATION:((5D01.fsa_assembly.RAST.CDS.2187 or 5D01.fsa_assembly.RAST.CDS.4236 or 5D01.fsa_assembly.RAST.CDS.2063 or 5D01.fsa_assembly.RAST.CDS.2722 or 5D01.fsa_assembly.RAST.CDS.935 or 5D01.fsa_assembly.RAST.CDS.2068 or 5D01.fsa_assembly.RAST.CDS.1460 or 5D01.fsa_assembly.RAST.CDS.4165 or 5D01.fsa_assembly.RAST.CDS.3388 or 5D01.fsa_assembly.RAST.CDS.1318 or 5D01.fsa_assembly.RAST.CDS.2349) or 5D01.fsa_assembly.RAST.CDS.2948)
- H plus + Malonyl acyl carrierprotein + Hexanoyl ACP -> CO2 + ACP + 3 oxooctanoyl acp in the cytosol_0. hexanoyl acyl carrier protein malonyl acyl carrier protein C acyltransferase decarboxylating, no gene assigned. PROTEIN_ASSOCIATION:(5D01.fsa_assembly.RAST.CDS.2810 or 5D01.fsa_assembly.RAST.CDS.3120)
- NADP + R 3 Hydroxyoctanoyl acyl carrier protein <-> H plus + NADPH + 3 oxooctanoyl acp in the cytosol_0. 3R 3 Hydroxyoctanoyl acyl carrier protein NADP plus oxidoreductase, no gene assigned. PROTEIN_ASSOCIATION:5D01.fsa_assembly.RAST.CDS.3118
- 2 H plus + phosphatidylserine ditetradecanoyl -> CO2 + phosphatidylethanolamine ditetradecanoyl in the cytosol_0. Phosphatidylserine decarboxylase n C14 0, no gene assigned. PROTEIN_ASSOCIATION:5D01.fsa_assembly.RAST.CDS.2087
- H2O + 2 Acyl sn glycero 3 phosphoethanolamine dodecanoyl <-> H plus + Glycerophosphoethanolamine + ddca in the cytosol_0. Lysophospholipase L2 2 acylglycerophosphoethanolamine n C12 0, no gene assigned. PROTEIN_ASSOCIATION:5D01.fsa_assembly.RAST.CDS.1245
- 2 H plus + Carbamate -> CO2 + NH3 in the cytosol_0. carbamate hydro lyase, no gene assigned. PROTEIN_ASSOCIATION:Unknown
- H plus + NADH + 12 methyl trans tetra dec 2 enoyl ACP -> NAD + 12 methyl tetra decanoyl ACP in the cytosol_0. 12 methyl trans tetra dec 2 enoyl ACP NAD plus oxidoreductase A specific, no gene assigned. PROTEIN_ASSOCIATION:(5D01.fsa_assembly.RAST.CDS.1475 or 5D01.fsa_assembly.RAST.CDS.2169 or 5D01.fsa_assembly.RAST.CDS.2809)
- 2 H plus + phosphatidylserine dioctadecanoyl -> CO2 + phosphatidylethanolamine dioctadecanoyl in the cytosol_0. Phosphatidylserine decarboxylase n C18 0, no gene assigned. PROTEIN_ASSOCIATION:5D01.fsa_assembly.RAST.CDS.2087
- H plus + ATP + AMP <-> 2 ADP in the cytosol_0. ATP AMP phosphotransferase, no gene assigned. PROTEIN_ASSOCIATION:(5D01.fsa_assembly.RAST.CDS.4180 or 5D01.fsa_assembly.RAST.CDS.870)
- 2 H plus + NADH + 2E Dodecenoyl acp -> NAD + Dodecanoyl ACP in the cytosol_0. Dodecanoyl acyl carrier protein malonyl CoA C acyltransferasedecarboxylating oxoacyl and enoyl reducing, no gene assigned. PROTEIN_ASSOCIATION:(5D01.fsa_assembly.RAST.CDS.2169 or 5D01.fsa_assembly.RAST.CDS.1475 or 5D01.fsa_assembly.RAST.CDS.2809)
- H plus + 1 dodecanoyl sn glycerol 3 phosphate + Dodecanoyl ACP -> ACP + 1 2 didodecanoyl sn glycerol 3 phosphate in the cytosol_0. 1 tetradecanoyl sn glycerol 3 phosphate O acyltransferase n C12 0, no gene assigned. PROTEIN_ASSOCIATION:5D01.fsa_assembly.RAST.CDS.1257
- ATP + ACP + hexadecenoate -> PPi + 2 H plus + AMP + Hexadecenoyl ACP in the cytosol_0. acyl acyl carrier protein synthetase n C16 1, no gene assigned. PROTEIN_ASSOCIATION:(5D01.fsa_assembly.RAST.CDS.3119 or 5D01.fsa_assembly.RAST.CDS.3282)
- H plus + ATP + CobIyrinate diamide -> Triphosphate + Adenosyl cobyrinate diamide in the cytosol_0. ATP cobIyrinic acid a c diamide Cobeta adenosyltransferase, no gene assigned. PROTEIN_ASSOCIATION:(5D01.fsa_assembly.RAST.CDS.2434 or 5D01.fsa_assembly.RAST.CDS.1459)
- H2O + dGTP <-> Triphosphate + Deoxyguanosine in the cytosol_0. dGTP triphosphohydrolase, no gene assigned. PROTEIN_ASSOCIATION:5D01.fsa_assembly.RAST.CDS.2509
- Phosphate + Deoxyguanosine <-> deoxyribose 1 phosphate + Guanine in the cytosol_0. Deoxyguanosine orthophosphate ribosyltransferase, no gene assigned. PROTEIN_ASSOCIATION:5D01.fsa_assembly.RAST.CDS.1062
- Phosphate + Guanosine <-> Ribose 1 phosphate + Guanine in the cytosol_0. guanosine phosphate alpha D ribosyltransferase, no gene assigned. PROTEIN_ASSOCIATION:5D01.fsa_assembly.RAST.CDS.1062
- PRPP + Guanine -> PPi + H plus + GMP in the cytosol_0. GMP diphosphate 5 phospho alpha D ribosyltransferase, no gene assigned. PROTEIN_ASSOCIATION:(5D01.fsa_assembly.RAST.CDS.1343 or 5D01.fsa_assembly.RAST.CDS.2170)
- H2O + 1 octadec 11 enoyl sn glycerol 3 phosphate <-> 2 H plus + Glycerol 3 phosphate + octadecenoate in the cytosol_0. Lysophospholipase L1 2 acylglycerophosphotidate n C18 1 periplasm, no gene assigned. PROTEIN_ASSOCIATION:5D01.fsa_assembly.RAST.CDS.1245
- H plus + H2O + Adenine -> HYXN + NH3 in the cytosol_0. Adenine aminohydrolase, no gene assigned. PROTEIN_ASSOCIATION:5D01.fsa_assembly.RAST.CDS.1989
- Phosphate + Inosine <-> HYXN + Ribose 1 phosphate in the cytosol_0. inosine phosphate alpha D ribosyltransferase, no gene assigned. PROTEIN_ASSOCIATION:5D01.fsa_assembly.RAST.CDS.1062
- H2O + Inosine <-> HYXN + D Ribose in the cytosol_0. Inosine ribohydrolase, no gene assigned. PROTEIN_ASSOCIATION:5D01.fsa_assembly.RAST.CDS.2113
- H2O + Xanthosine <-> XAN + D Ribose in the cytosol_0. Xanthosine ribohydrolase, no gene assigned. PROTEIN_ASSOCIATION:5D01.fsa_assembly.RAST.CDS.2113
- ATP + D Ribose -> H plus + ADP + ribose 5 phosphate in the cytosol_0. ATP D ribose 5 phosphotransferase, no gene assigned. PROTEIN_ASSOCIATION:5D01.fsa_assembly.RAST.CDS.1841
- H plus + FAD + Lauroyl CoA <-> FADH2 + 2E Dodecenoyl CoA in the cytosol_0. Lauroyl CoA acceptor 2 3 oxidoreductase, no gene assigned. PROTEIN_ASSOCIATION:(5D01.fsa_assembly.RAST.CDS.2268 or (5D01.fsa_assembly.RAST.CDS.4061 or 5D01.fsa_assembly.RAST.CDS.1110 or 5D01.fsa_assembly.RAST.CDS.2623 or 5D01.fsa_assembly.RAST.CDS.2598 or 5D01.fsa_assembly.RAST.CDS.2136 or 5D01.fsa_assembly.RAST.CDS.4168 or 5D01.fsa_assembly.RAST.CDS.3437 or 5D01.fsa_assembly.RAST.CDS.3147 or 5D01.fsa_assembly.RAST.CDS.3310) or (5D01.fsa_assembly.RAST.CDS.2065 or 5D01.fsa_assembly.RAST.CDS.1481))
- S 3 Hydroxydodecanoyl CoA <-> H2O + 2E Dodecenoyl CoA in the cytosol_0. S 3 Hydroxydodecanoyl CoA hydro lyase, no gene assigned. PROTEIN_ASSOCIATION:((5D01.fsa_assembly.RAST.CDS.2068 or 5D01.fsa_assembly.RAST.CDS.935 or 5D01.fsa_assembly.RAST.CDS.1460 or 5D01.fsa_assembly.RAST.CDS.4165 or 5D01.fsa_assembly.RAST.CDS.1318 or 5D01.fsa_assembly.RAST.CDS.3388 or 5D01.fsa_assembly.RAST.CDS.2349 or 5D01.fsa_assembly.RAST.CDS.4236 or 5D01.fsa_assembly.RAST.CDS.2187 or 5D01.fsa_assembly.RAST.CDS.2063 or 5D01.fsa_assembly.RAST.CDS.2722) or 5D01.fsa_assembly.RAST.CDS.2948)
- H2O + L 2 Lysophosphatidylethanolamine <-> H plus + Glycerophosphoethanolamine + octadecenoate in the cytosol_0. Lysophospholipase L1 2 acylglycerophosphoethanolamine n C18 1 periplasm, no gene assigned. PROTEIN_ASSOCIATION:5D01.fsa_assembly.RAST.CDS.1245
- NADP + 2 C methyl D erythritol4 phosphate <-> H plus + NADPH + 1 deoxy D xylulose5 phosphate in the cytosol_0. 1 Deoxy D xylulose 5 phosphate isomeroreductase, no gene assigned. PROTEIN_ASSOCIATION:5D01.fsa_assembly.RAST.CDS.3624
- NAD + 4 Phosphonooxy threonine <-> H plus + NADH + 2 Amino 3 oxo 4 phosphonooxybutyrate in the cytosol_0. NAD dependent threonine 4 phosphate dehydrogenase, no gene assigned. PROTEIN_ASSOCIATION:5D01.fsa_assembly.RAST.CDS.2102
- NAD + 2 methyl 3 hydroxy butyryl CoA <-> H plus + NADH + 2 Methylacetoacetyl CoA in the cytosol_0. 2S 3S 3 hydroxy 2 methylbutanoyl CoA NAD plus oxidoreductase, no gene assigned. PROTEIN_ASSOCIATION:((5D01.fsa_assembly.RAST.CDS.4169 or 5D01.fsa_assembly.RAST.CDS.4236 or 5D01.fsa_assembly.RAST.CDS.2620 or 5D01.fsa_assembly.RAST.CDS.366 or 5D01.fsa_assembly.RAST.CDS.2063) and (5D01.fsa_assembly.RAST.CDS.2620 or 5D01.fsa_assembly.RAST.CDS.4169))
- NADP + Glycerol 3 phosphate <-> H plus + NADPH + Glycerone phosphate in the cytosol_0. sn Glycerol 3 phosphate NADP plus 2 oxidoreductase, no gene assigned. PROTEIN_ASSOCIATION:5D01.fsa_assembly.RAST.CDS.1790
- H2O + 2 Acyl sn glycero 3 phosphoethanolamine n C16 0 <-> H plus + Glycerophosphoethanolamine + Palmitate in the cytosol_0. Lysophospholipase L2 2 acylglycerophosphoethanolamine n C16 0, no gene assigned. PROTEIN_ASSOCIATION:5D01.fsa_assembly.RAST.CDS.1245
- H plus + NADPH + 3 Oxooctodecanoyl ACP <-> NADP + 3 Hydroxyoctodecanoyl ACP in the cytosol_0. 3 Hydroxyoctodecanoyl ACP NADP plus oxidoreductase, no gene assigned. PROTEIN_ASSOCIATION:5D01.fsa_assembly.RAST.CDS.3118
- 3 Hydroxyoctodecanoyl ACP <-> H2O + trans Octodec 2 enoyl ACP in the cytosol_0. trans Octodec 2 enoyl ACP hydro lyase, no gene assigned. PROTEIN_ASSOCIATION:5D01.fsa_assembly.RAST.CDS.3629
- H plus + NADH + O2 + Vanillate -> H2O + NAD + Formaldehyde + Protocatechuate in the cytosol_0. vanillate oxygen oxidoreductase demethylating, no gene assigned. PROTEIN_ASSOCIATION:5D01.fsa_assembly.RAST.CDS.2872
- GSH + Formaldehyde <-> S Hydroxymethylglutathione in the cytosol_0. S hydroxymethylglutathione synthase, no gene assigned. PROTEIN_ASSOCIATION:Unknown
- NADP + S Hydroxymethylglutathione <-> H plus + NADPH + S Formylglutathione in the cytosol_0. S hydroxymethylglutathione NADP plus oxidoreductase, no gene assigned. PROTEIN_ASSOCIATION:(5D01.fsa_assembly.RAST.CDS.727 or 5D01.fsa_assembly.RAST.CDS.2860)
- NAD + L Histidinol <-> H plus + NADH + L Histidinal in the cytosol_0. L Histidinol NAD plus oxidoreductase, no gene assigned. PROTEIN_ASSOCIATION:5D01.fsa_assembly.RAST.CDS.1506
- H2O + 1 Acyl sn glycero 3 phosphoglycerol hexadec 9 enoyl <-> H plus + hexadecenoate + Glycerophosphoglycerol in the cytosol_0. Lysophospholipase L1 2 acylglycerophosphoglycerol n C16 1 periplasm, no gene assigned. PROTEIN_ASSOCIATION:5D01.fsa_assembly.RAST.CDS.1245
- H2O + 2 Acyl sn glycero 3 phosphoglycerol dodecanoyl <-> H plus + ddca + Glycerophosphoglycerol in the cytosol_0. Lysophospholipase L2 2 acylglycerophosphoglycerol n C12 0, no gene assigned. PROTEIN_ASSOCIATION:5D01.fsa_assembly.RAST.CDS.1245
- H2O + 1 hexadecanoyl sn glycerol 3 phosphate <-> 2 H plus + Glycerol 3 phosphate + Palmitate in the cytosol_0. Lysophospholipase L1 2 acylglycerophosphotidate n C16 0 periplasm, no gene assigned. PROTEIN_ASSOCIATION:5D01.fsa_assembly.RAST.CDS.1245
- H2O + Formamidopyrimidine nucleoside triphosphate <-> H plus + Formate + 2 5 Diaminopyrimidine nucleoside triphosphate in the cytosol_0. formamidopyrimidine nucleoside triphosphate amidohydrolase, no gene assigned. PROTEIN_ASSOCIATION:5D01.fsa_assembly.RAST.CDS.2676
- H plus + Formate + Oxopent 4 enoate <-> H2O + 2 Hydroxymuconic semialdehyde in the cytosol_0. 2 hydroxymuconate semialdehyde formylhydrolase, no gene assigned. PROTEIN_ASSOCIATION:5D01.fsa_assembly.RAST.CDS.3663
- ATP + Formate + Tetrahydrofolate -> ADP + Phosphate + 10 Formyltetrahydrofolate in the cytosol_0. Formate tetrahydrofolate ligase ADP forming, no gene assigned. PROTEIN_ASSOCIATION:5D01.fsa_assembly.RAST.CDS.2789
- H2O + 5 10 Methenyltetrahydrofolate <-> H plus + 10 Formyltetrahydrofolate in the cytosol_0. 5 10 Methenyltetrahydrofolate 5 hydrolase decyclizing, no gene assigned. PROTEIN_ASSOCIATION:(5D01.fsa_assembly.RAST.CDS.2792 or 5D01.fsa_assembly.RAST.CDS.2791)
- NADP + Ureidoglycolate <-> H plus + NADPH + Oxalurate in the cytosol_0. S Ureidoglycolate NADP plus oxidoreductase, no gene assigned. PROTEIN_ASSOCIATION:5D01.fsa_assembly.RAST.CDS.3786
- H plus + NADH + 8 methyl trans dec 2 enoyl ACP -> NAD + 8 methyl decanoyl ACP in the cytosol_0. 8 methyl trans dec 2 enoyl ACP NAD plus oxidoreductase A specific, no gene assigned. PROTEIN_ASSOCIATION:(5D01.fsa_assembly.RAST.CDS.2169 or 5D01.fsa_assembly.RAST.CDS.1475 or 5D01.fsa_assembly.RAST.CDS.2809)
- H plus + CoA + hexadecanoyl acp <-> ACP + Palmitoyl CoA in the cytosol_0. Acyl carrier protein acetyltransferase, no gene assigned. PROTEIN_ASSOCIATION:(5D01.fsa_assembly.RAST.CDS.3117 or 5D01.fsa_assembly.RAST.CDS.492)
- H plus + FAD + Palmitoyl CoA <-> FADH2 + 2E Hexadecenoyl CoA in the cytosol_0. Palmitoyl CoA oxygen 2 oxidoreductase, no gene assigned. PROTEIN_ASSOCIATION:(5D01.fsa_assembly.RAST.CDS.2268 or (5D01.fsa_assembly.RAST.CDS.3437 or 5D01.fsa_assembly.RAST.CDS.4168 or 5D01.fsa_assembly.RAST.CDS.3147 or 5D01.fsa_assembly.RAST.CDS.3310 or 5D01.fsa_assembly.RAST.CDS.4061 or 5D01.fsa_assembly.RAST.CDS.2623 or 5D01.fsa_assembly.RAST.CDS.2598 or 5D01.fsa_assembly.RAST.CDS.2136 or 5D01.fsa_assembly.RAST.CDS.1110) or (5D01.fsa_assembly.RAST.CDS.2065 or 5D01.fsa_assembly.RAST.CDS.1481))
- S 3 Hydroxyhexadecanoyl CoA <-> H2O + 2E Hexadecenoyl CoA in the cytosol_0. S 3 Hydroxyhexadecanoyl CoA hydro lyase, no gene assigned. PROTEIN_ASSOCIATION:((5D01.fsa_assembly.RAST.CDS.2187 or 5D01.fsa_assembly.RAST.CDS.4236 or 5D01.fsa_assembly.RAST.CDS.2063 or 5D01.fsa_assembly.RAST.CDS.2722 or 5D01.fsa_assembly.RAST.CDS.1460 or 5D01.fsa_assembly.RAST.CDS.4165 or 5D01.fsa_assembly.RAST.CDS.935 or 5D01.fsa_assembly.RAST.CDS.2068 or 5D01.fsa_assembly.RAST.CDS.2349 or 5D01.fsa_assembly.RAST.CDS.3388 or 5D01.fsa_assembly.RAST.CDS.1318) or 5D01.fsa_assembly.RAST.CDS.2948)
- 1 hexadecanoyl sn glycerol 3 phosphate + Palmitoyl CoA -> CoA + 1 2 dihexadecanoyl sn glycerol 3 phosphate in the cytosol_0. palmitoyl 1 acylglycerol 3 phosphate O acyltransferase, no gene assigned. PROTEIN_ASSOCIATION:5D01.fsa_assembly.RAST.CDS.1257
- CTP + 1 2 dihexadecanoyl sn glycerol 3 phosphate -> PPi + H plus + CDP 1 2 dihexadecanoylglycerol in the cytosol_0. CDP diacylglycerol synthetase n C16 0, no gene assigned. PROTEIN_ASSOCIATION:5D01.fsa_assembly.RAST.CDS.3623
- NAD + Glycerate <-> H plus + NADH + Tartronate semialdehyde in the cytosol_0. Glycerate NAD plus oxidoreductase, no gene assigned. PROTEIN_ASSOCIATION:5D01.fsa_assembly.RAST.CDS.1363
- H plus + NADH + 14 methyl trans pentadec 2 enoyl ACP -> NAD + 14 methyl pentadecanoyl ACP in the cytosol_0. 14 methyl trans pentadec 2 enoyl ACP NAD plus oxidoreductase A specific, no gene assigned. PROTEIN_ASSOCIATION:(5D01.fsa_assembly.RAST.CDS.2809 or 5D01.fsa_assembly.RAST.CDS.2169 or 5D01.fsa_assembly.RAST.CDS.1475)
- H plus + NADH + 13 methyl trans tetra dec 2 enoyl ACP -> NAD + 13 methyl tetra decanoyl ACP in the cytosol_0. 13 methyl trans tetra dec 2 enoyl ACP NAD plus oxidoreductase A specific, no gene assigned. PROTEIN_ASSOCIATION:(5D01.fsa_assembly.RAST.CDS.2809 or 5D01.fsa_assembly.RAST.CDS.2169 or 5D01.fsa_assembly.RAST.CDS.1475)
- H2O + 2 octadecanoyl sn glycerol 3 phosphate <-> 2 H plus + Glycerol 3 phosphate + ocdca in the cytosol_0. Lysophospholipase L2 2 acylglycerophosphotidate n C18 0, no gene assigned. PROTEIN_ASSOCIATION:5D01.fsa_assembly.RAST.CDS.1245
- Muconolactone <-> H plus + cis cis Muconate in the cytosol_0. 2 5 Dihydro 5 oxofuran 2 acetate lyase decyclizing, no gene assigned. PROTEIN_ASSOCIATION:(5D01.fsa_assembly.RAST.CDS.318 or 5D01.fsa_assembly.RAST.CDS.2304)
- H2O + S Dihydroorotate <-> H plus + N Carbamoyl L aspartate in the cytosol_0. S dihydroorotate amidohydrolase, no gene assigned. PROTEIN_ASSOCIATION:(5D01.fsa_assembly.RAST.CDS.3565 or 5D01.fsa_assembly.RAST.CDS.958 or 5D01.fsa_assembly.RAST.CDS.2275)
- NAD + L Homoserine <-> H plus + NADH + L Aspartate4 semialdehyde in the cytosol_0. L Homoserine NAD plus oxidoreductase, no gene assigned. PROTEIN_ASSOCIATION:5D01.fsa_assembly.RAST.CDS.4258
- H plus + NADPH + 4 Phospho L aspartate -> Phosphate + NADP + L Aspartate4 semialdehyde in the cytosol_0. L Aspartate 4 semialdehyde NADP plus oxidoreductase phosphorylating, no gene assigned. PROTEIN_ASSOCIATION:5D01.fsa_assembly.RAST.CDS.737
- NADP + L Homoserine <-> H plus + NADPH + L Aspartate4 semialdehyde in the cytosol_0. L homoserine NADP plus oxidoreductase, no gene assigned. PROTEIN_ASSOCIATION:5D01.fsa_assembly.RAST.CDS.4258
- H2O + 2 Acyl sn glycero 3 phosphoethanolamine octadec 11 enoyl <-> H plus + Glycerophosphoethanolamine + octadecenoate in the cytosol_0. Lysophospholipase L2 2 acylglycerophosphoethanolamine n C18 1, no gene assigned. PROTEIN_ASSOCIATION:5D01.fsa_assembly.RAST.CDS.1245
- H plus + NADH + 10 methyl trans undec 2 enoyl ACP -> NAD + 10 methyl undecanoyl ACP in the cytosol_0. 10 methyl trans undec 2 enoyl ACP NAD plus oxidoreductase A specific, no gene assigned. PROTEIN_ASSOCIATION:(5D01.fsa_assembly.RAST.CDS.2809 or 5D01.fsa_assembly.RAST.CDS.1475 or 5D01.fsa_assembly.RAST.CDS.2169)
- H plus + NADH + 6 methyl trans hept 2 enoyl ACP -> NAD + 6 methyl heptanoyl ACP in the cytosol_0. 6 methyl trans hept 2 enoyl ACP NAD plus oxidoreductase A specific, no gene assigned. PROTEIN_ASSOCIATION:(5D01.fsa_assembly.RAST.CDS.2809 or 5D01.fsa_assembly.RAST.CDS.2169 or 5D01.fsa_assembly.RAST.CDS.1475)
- H plus + 5 Dehydro 4 deoxy D glucarate -> H2O + CO2 + 2 5 Dioxopentanoate in the cytosol_0. 5 Dehydro 4 deoxy D glucarate hydro lyase decarboxylating, no gene assigned. PROTEIN_ASSOCIATION:5D01.fsa_assembly.RAST.CDS.3732
- H2O + NADP + 2 5 Dioxopentanoate -> 2 H plus + NADPH + 2 Oxoglutarate in the cytosol_0. 2 5 dioxopentanoate NADP plus 5 oxidoreductase, no gene assigned. PROTEIN_ASSOCIATION:5D01.fsa_assembly.RAST.CDS.3742
- 2 Oxoglutarate + L histidinol phosphate <-> L Glutamate + imidazole acetol phosphate in the cytosol_0. 5 Amino 2 oxopentanoate 2 oxoglutarate aminotransferase, no gene assigned. PROTEIN_ASSOCIATION:(5D01.fsa_assembly.RAST.CDS.3410 and 5D01.fsa_assembly.RAST.CDS.2720)
- Acetyl CoA + L Glutamate -> H plus + CoA + N Acetyl L glutamate in the cytosol_0. acetyl CoA L glutamate N acetyltransferase, no gene assigned. PROTEIN_ASSOCIATION:(5D01.fsa_assembly.RAST.CDS.1886 or (5D01.fsa_assembly.RAST.CDS.307 or 5D01.fsa_assembly.RAST.CDS.1799 or 5D01.fsa_assembly.RAST.CDS.2114 or 5D01.fsa_assembly.RAST.CDS.1119 or 5D01.fsa_assembly.RAST.CDS.796 or 5D01.fsa_assembly.RAST.CDS.794 or 5D01.fsa_assembly.RAST.CDS.795 or 5D01.fsa_assembly.RAST.CDS.953))
- NAD + Precorrin 2 <-> 2 H plus + NADH + Sirohydrochlorin in the cytosol_0. S Adenosyl L methionine uroporphyrin III C methyltransferase, no gene assigned. PROTEIN_ASSOCIATION:(5D01.fsa_assembly.RAST.CDS.3586 or 5D01.fsa_assembly.RAST.CDS.187)
- H plus + L Threonine phosphate -> CO2 + R 1 Aminopropan 2 yl phosphate in the cytosol_0. L threonine O 3 phosphate carboxy lyase, no gene assigned. PROTEIN_ASSOCIATION:5D01.fsa_assembly.RAST.CDS.1580
- ATP + R 1 Aminopropan 2 yl phosphate + Adenosylcobyric acid -> H plus + ADP + Phosphate + Adenosyl cobinamide phosphate in the cytosol_0. adenosylcobyric acid R 1 aminopropan 2 yl phosphate ligase, no gene assigned. PROTEIN_ASSOCIATION:5D01.fsa_assembly.RAST.CDS.1581
- 2 Cytochrome c3 plus + D Lactate <-> 2 H plus + Pyruvate + 2 Cytochrome c2 plus in the cytosol_0. Lactate ferricytochrome c 2 oxidoreductase, no gene assigned. PROTEIN_ASSOCIATION:(5D01.fsa_assembly.RAST.CDS.2875 or 5D01.fsa_assembly.RAST.CDS.3368)
- 2 Oxoglutarate + D Alanine <-> Pyruvate + D Glutamate in the cytosol_0. D Alanine 2 oxoglutarate aminotransferase, no gene assigned. PROTEIN_ASSOCIATION:5D01.fsa_assembly.RAST.CDS.616
- Pyruvate + L Valine <-> 3 Methyl 2 oxobutanoate + L Alanine in the cytosol_0. L Valine pyruvate aminotransferase, no gene assigned. PROTEIN_ASSOCIATION:5D01.fsa_assembly.RAST.CDS.2468
- H2O + L alanylglycine <-> Glycine + L Alanine in the cytosol_0. RXN0 6977c, no gene assigned. PROTEIN_ASSOCIATION:(5D01.fsa_assembly.RAST.CDS.696 or 5D01.fsa_assembly.RAST.CDS.2097 or 5D01.fsa_assembly.RAST.CDS.4152 or 5D01.fsa_assembly.RAST.CDS.371 or 5D01.fsa_assembly.RAST.CDS.732)
- ATP + Glycine + gamma Glutamylcysteine -> H plus + ADP + Phosphate + GSH in the cytosol_0. gamma L glutamyl L cysteine glycine ligase ADP forming, no gene assigned. PROTEIN_ASSOCIATION:5D01.fsa_assembly.RAST.CDS.4023
- 2 GSH + H2O2 -> 2 H2O + Oxidized glutathione in the cytosol_0. glutathione hydrogen peroxide oxidoreductase, no gene assigned. PROTEIN_ASSOCIATION:5D01.fsa_assembly.RAST.CDS.1977
- 2 GSH + NADP <-> H plus + NADPH + Oxidized glutathione in the cytosol_0. glutathione NADP plus oxidoreductase, no gene assigned. PROTEIN_ASSOCIATION:5D01.fsa_assembly.RAST.CDS.2654
- H2O + 2 Acyl sn glycero 3 phosphoethanolamine tetradecanoyl <-> H plus + Glycerophosphoethanolamine + Myristic acid in the cytosol_0. Lysophospholipase L2 2 acylglycerophosphoethanolamine n C14 0, no gene assigned. PROTEIN_ASSOCIATION:5D01.fsa_assembly.RAST.CDS.1245
- H plus + GMP + dATP <-> GDP + dADP in the cytosol_0. Guanylate kinase, no gene assigned. PROTEIN_ASSOCIATION:5D01.fsa_assembly.RAST.CDS.3262
- H plus + ATP + dAMP <-> ADP + dADP in the cytosol_0. ATP dAMP phosphotransferase, no gene assigned. PROTEIN_ASSOCIATION:(5D01.fsa_assembly.RAST.CDS.4180 or 5D01.fsa_assembly.RAST.CDS.870)
- Pyruvate + dATP <-> H plus + Phosphoenolpyruvate + dADP in the cytosol_0. dATP pyruvate 2 O phosphotransferase, no gene assigned. PROTEIN_ASSOCIATION:(5D01.fsa_assembly.RAST.CDS.622 or 5D01.fsa_assembly.RAST.CDS.150 or 5D01.fsa_assembly.RAST.CDS.2399)
- H2O + Phosphoenolpyruvate + D Erythrose4 phosphate -> Phosphate + DAHP in the cytosol_0. Phosphoenolpyruvate D erythrose 4 phosphate C 1 carboxyvinyltransferase phosphate hydrolysing 2 carboxy 2 oxoethyl forming, no gene assigned. PROTEIN_ASSOCIATION:5D01.fsa_assembly.RAST.CDS.3265
- DAHP -> Phosphate + 5 Dehydroquinate in the cytosol_0. 2 Dehydro 3 deoxy D arabino heptonate 7 phosphate phosphate lyase cyclyzing, no gene assigned. PROTEIN_ASSOCIATION:5D01.fsa_assembly.RAST.CDS.3608
- 5 Dehydroquinate -> H2O + 3 Dehydroshikimate in the cytosol_0. 3 Dehydroquinate hydro lyase, no gene assigned. PROTEIN_ASSOCIATION:5D01.fsa_assembly.RAST.CDS.3252
- NADP + Shikimate <-> H plus + NADPH + 3 Dehydroshikimate in the cytosol_0. Shikimate NADP plus 3 oxidoreductase, no gene assigned. PROTEIN_ASSOCIATION:5D01.fsa_assembly.RAST.CDS.1822
- NADP + 2 3 Dihydroxy 3 methylvalerate <-> H plus + NADPH + R 3 Hydroxy 3 methyl 2 oxopentanoate in the cytosol_0. 2 3 Dihydroxy 3 methylpentanoate NADP plus oxidoreductase isomerizing, no gene assigned. PROTEIN_ASSOCIATION:5D01.fsa_assembly.RAST.CDS.2693
- 2 H plus + Diisohexadecanoylphosphatidylserine -> CO2 + Diisohexadecanoylphosphatidylethanolamine in the cytosol_0. isohexadecanoyl phosphatidylserine decarboxylase, no gene assigned. PROTEIN_ASSOCIATION:5D01.fsa_assembly.RAST.CDS.2087
- H2O + 2 Acyl sn glycero 3 phosphoethanolamine n C18 0 <-> H plus + Glycerophosphoethanolamine + ocdca in the cytosol_0. Lysophospholipase L2 2 acylglycerophosphoethanolamine n C18 0, no gene assigned. PROTEIN_ASSOCIATION:5D01.fsa_assembly.RAST.CDS.1245
- 2 H plus + NADH + 2E Decenoyl acp -> NAD + Decanoyl ACP in the cytosol_0. Decanoyl acyl carrier protein malonyl CoA C acyltransferasedecarboxylating oxoacyl and enoyl reducing, no gene assigned. PROTEIN_ASSOCIATION:(5D01.fsa_assembly.RAST.CDS.1475 or 5D01.fsa_assembly.RAST.CDS.2169 or 5D01.fsa_assembly.RAST.CDS.2809)
- Malonyl acyl carrierprotein + Decanoyl ACP -> CO2 + ACP + 3 oxododecanoyl acp in the cytosol_0. Decanoyl acyl carrier protein malonyl acyl carrier protein C acyltransferase decarboxylating, no gene assigned. PROTEIN_ASSOCIATION:(5D01.fsa_assembly.RAST.CDS.2810 or 5D01.fsa_assembly.RAST.CDS.3120)
- NADP + D 3 Hydroxydodecanoyl acp <-> NADPH + 3 oxododecanoyl acp in the cytosol_0. 3R 3 Hydroxydodecanoyl acyl carrier protein NADP plus oxidoreductase, no gene assigned. PROTEIN_ASSOCIATION:5D01.fsa_assembly.RAST.CDS.3118
- H plus + ACP + Malonyl CoA <-> CoA + Malonyl acyl carrierprotein in the cytosol_0. Malonyl CoA acyl carrier protein S malonyltransferase, no gene assigned. PROTEIN_ASSOCIATION:((5D01.fsa_assembly.RAST.CDS.492 or 5D01.fsa_assembly.RAST.CDS.3117) or (5D01.fsa_assembly.RAST.CDS.3282 or 5D01.fsa_assembly.RAST.CDS.3119))
- Butyryl ACP + Malonyl acyl carrierprotein -> CO2 + ACP + 3 Oxohexanoyl acp in the cytosol_0. butyryl acyl carrier protein malonyl acyl carrier protein C acyltransferase decarboxylating, no gene assigned. PROTEIN_ASSOCIATION:(5D01.fsa_assembly.RAST.CDS.2810 or 5D01.fsa_assembly.RAST.CDS.3120)
- NADP + D 3 Hydroxyhexanoyl acp <-> NADPH + 3 Oxohexanoyl acp in the cytosol_0. 3R 3 Hydroxyhexanoyl acyl carrier protein NADP plus oxidoreductase, no gene assigned. PROTEIN_ASSOCIATION:5D01.fsa_assembly.RAST.CDS.3118
- CoA + apo ACP <-> ACP + Adenosine 3 5 bisphosphate in the cytosol_0. CoA apo acyl carrier protein pantetheinephosphotransferase, no gene assigned. PROTEIN_ASSOCIATION:5D01.fsa_assembly.RAST.CDS.1559
- H2O + Adenosine 3 5 bisphosphate -> Phosphate + AMP in the cytosol_0. Adenosine 3 5 bisphosphate 3 phosphohydrolase, no gene assigned. PROTEIN_ASSOCIATION:5D01.fsa_assembly.RAST.CDS.1899
- ATP + ACP + ddca -> PPi + H plus + AMP + Dodecanoyl ACP in the cytosol_0. laurate acyl carrier protein ligase, no gene assigned. PROTEIN_ASSOCIATION:(5D01.fsa_assembly.RAST.CDS.3282 or 5D01.fsa_assembly.RAST.CDS.3119)
- NADP + Glycerate <-> H plus + NADPH + Hydroxypyruvate in the cytosol_0. D Glycerate NADP plus 2 oxidoreductase, no gene assigned. PROTEIN_ASSOCIATION:5D01.fsa_assembly.RAST.CDS.3366
- H2O + 1 octadecanoyl sn glycerol 3 phosphate <-> H plus + Glycerol 3 phosphate + ocdca in the cytosol_0. Lysophospholipase L1 2 acylglycerophosphotidate n C18 0 periplasm, no gene assigned. PROTEIN_ASSOCIATION:5D01.fsa_assembly.RAST.CDS.1245
- H plus + 1 hexadecanoyl sn glycerol 3 phosphate + Palmitoyl ACP -> ACP + 1 2 dihexadecanoyl sn glycerol 3 phosphate in the cytosol_0. 1 hexadecanoyl sn glycerol 3 phosphate O acyltransferase n C16 0, no gene assigned. PROTEIN_ASSOCIATION:5D01.fsa_assembly.RAST.CDS.1257
- Acetyl CoA + ACP <-> CoA + Acetyl ACP in the cytosol_0. acetyl CoA acyl carrier protein S acetyltransferase, no gene assigned. PROTEIN_ASSOCIATION:(5D01.fsa_assembly.RAST.CDS.3282 or 5D01.fsa_assembly.RAST.CDS.3119)
- Malonyl acyl carrierprotein + Acetyl ACP -> CO2 + ACP + Acetoacetyl ACP in the cytosol_0. Acyl acyl carrier protein malonyl acyl carrier protein C acyltransferase decarboxylating, no gene assigned. PROTEIN_ASSOCIATION:(5D01.fsa_assembly.RAST.CDS.2810 or 5D01.fsa_assembly.RAST.CDS.3120)
- NADP + R 3 Hydroxybutanoyl acyl carrier protein <-> NADPH + Acetoacetyl ACP in the cytosol_0. 3R 3 Hydroxybutanoyl acyl carrier protein NADP plus oxidoreductase, no gene assigned. PROTEIN_ASSOCIATION:5D01.fsa_assembly.RAST.CDS.3118
- ATP + ACP + tetradecenoate -> PPi + 2 H plus + AMP + Tetradecenoyl ACP in the cytosol_0. acyl acyl carrier protein synthetase n C14 1, no gene assigned. PROTEIN_ASSOCIATION:(5D01.fsa_assembly.RAST.CDS.3282 or 5D01.fsa_assembly.RAST.CDS.3119)
- H plus + phosphoribosylformiminoaicar phosphate <-> phosphoribulosylformimino AICAR phosphate in the cytosol_0. N 5 Phospho D ribosylformimino 5 amino 1 5 phospho D ribosyl 4 imidazolecarboxamide ketol isomerase, no gene assigned. PROTEIN_ASSOCIATION:5D01.fsa_assembly.RAST.CDS.1278
- L Glutamine + phosphoribulosylformimino AICAR phosphate -> 2 H plus + L Glutamate + AICAR + D erythro imidazol glycerol phosphate in the cytosol_0. R04558, no gene assigned. PROTEIN_ASSOCIATION:(5D01.fsa_assembly.RAST.CDS.1284 or 5D01.fsa_assembly.RAST.CDS.1276)
- L Glutamate + L 3 Cyanoalanine <-> H2O + gamma Glutamyl beta cyanoalanine in the cytosol_0. 5 Glutamyl peptide amino acid 5 glutamyltransferase, no gene assigned. PROTEIN_ASSOCIATION:(5D01.fsa_assembly.RAST.CDS.3367 or 5D01.fsa_assembly.RAST.CDS.1675)
- ATP + L Glutamate + tRNA Glu -> PPi + H plus + AMP + L Glutamyl tRNA Glu in the cytosol_0. L glutamate tRNAGlu ligase AMP forming, no gene assigned. PROTEIN_ASSOCIATION:(5D01.fsa_assembly.RAST.CDS.2184 or 5D01.fsa_assembly.RAST.CDS.4060)
- H2O + L Glutamate + NAD <-> H plus + NADH + NH3 + 2 Oxoglutarate in the cytosol_0. L glutamate NAD plus oxidoreductase deaminating, no gene assigned. PROTEIN_ASSOCIATION:5D01.fsa_assembly.RAST.CDS.1203
- 2 Oxoglutarate + N Acetylornithine <-> L Glutamate + 2 Acetamido 5 oxopentanoate in the cytosol_0. N2 Acetyl L ornithine 2 oxoglutarate aminotransferase, no gene assigned. PROTEIN_ASSOCIATION:5D01.fsa_assembly.RAST.CDS.2540
- 2 Oxoglutarate + L Isoleucine <-> L Glutamate + 3MOP in the cytosol_0. L Isoleucine 2 oxoglutarate aminotransferase, no gene assigned. PROTEIN_ASSOCIATION:(5D01.fsa_assembly.RAST.CDS.2009 or 5D01.fsa_assembly.RAST.CDS.1083)
- D fructose 6 phosphate + L Glutamine <-> L Glutamate + D Glucosamine phosphate in the cytosol_0. L glutamine D fructose 6 phosphate isomerase deaminating, no gene assigned. PROTEIN_ASSOCIATION:5D01.fsa_assembly.RAST.CDS.2637
- 2 Oxoglutarate + GABA <-> L Glutamate + 4 Oxobutanoate in the cytosol_0. 4 aminobutanoate 2 oxoglutarate aminotransferase, no gene assigned. PROTEIN_ASSOCIATION:5D01.fsa_assembly.RAST.CDS.3775
- L Cysteine + 2 Oxoglutarate <-> L Glutamate + Mercaptopyruvate in the cytosol_0. L Cysteine 2 oxoglutarate aminotransferase, no gene assigned. PROTEIN_ASSOCIATION:(5D01.fsa_assembly.RAST.CDS.2171 or 5D01.fsa_assembly.RAST.CDS.4226 or 5D01.fsa_assembly.RAST.CDS.674 or 5D01.fsa_assembly.RAST.CDS.115 or 5D01.fsa_assembly.RAST.CDS.3644 or 5D01.fsa_assembly.RAST.CDS.1322 or 5D01.fsa_assembly.RAST.CDS.487)
- 2 Oxoglutarate + L 2 Aminoadipate <-> L Glutamate + 2 Oxoadipate in the cytosol_0. L 2 aminoadipate 2 oxoglutarate aminotransferase, no gene assigned. PROTEIN_ASSOCIATION:5D01.fsa_assembly.RAST.CDS.1591
- H2O + gly glu L <-> Glycine + L Glutamate in the cytosol_0. methionyl aminopeptidase, no gene assigned. PROTEIN_ASSOCIATION:(5D01.fsa_assembly.RAST.CDS.696 or 5D01.fsa_assembly.RAST.CDS.2097 or 5D01.fsa_assembly.RAST.CDS.4152 or 5D01.fsa_assembly.RAST.CDS.371 or 5D01.fsa_assembly.RAST.CDS.732)
- 2 Oxoglutarate + L Tyrosine <-> L Glutamate + p hydroxyphenylpyruvate in the cytosol_0. L tyrosine 2 oxoglutarate aminotransferase, no gene assigned. PROTEIN_ASSOCIATION:((5D01.fsa_assembly.RAST.CDS.2171 or 5D01.fsa_assembly.RAST.CDS.4226 or 5D01.fsa_assembly.RAST.CDS.674 or 5D01.fsa_assembly.RAST.CDS.115 or 5D01.fsa_assembly.RAST.CDS.1322 or 5D01.fsa_assembly.RAST.CDS.3644 or 5D01.fsa_assembly.RAST.CDS.487) or (5D01.fsa_assembly.RAST.CDS.2720 and 5D01.fsa_assembly.RAST.CDS.3410) or 5D01.fsa_assembly.RAST.CDS.2720)
- ATP + L Glutamate + NH3 -> H plus + ADP + Phosphate + L Glutamine in the cytosol_0. L Glutamate ammonia ligase ADP forming, no gene assigned. PROTEIN_ASSOCIATION:(5D01.fsa_assembly.RAST.CDS.2290 or (5D01.fsa_assembly.RAST.CDS.3675 or 5D01.fsa_assembly.RAST.CDS.3673 or 5D01.fsa_assembly.RAST.CDS.1535) or 5D01.fsa_assembly.RAST.CDS.48)